SRR9205757.asm1 (Gibbons-Lab/2021_microbiome_course_data): 4 hydroxyphenylacetate catabolism
Organism: an organism or community that the file does not name
5 reactions and 1 gene.
The model file names no subsystems; reactions are grouped by the subsystem or pathway that their identifiers have in BiGG, VMH, KEGG or MetaCyc, so a group may be only a fragment of its pathway.

1. 4 hydroxyphenylacetate 3 monooxygenase nadh (HPA3MO), EC 1.14.14.9
   4-Hydroxyphenylacetate + H+ + NADH + O2 → 3-4-Dihydroxyphenylacetate + H2O + NAD+  (cytosol)

2. 3 4 dihydroxyphenylacetate 2 3 dioxygenase (DHPDO), EC 1.13.11.15
   3-4-Dihydroxyphenylacetate + O2 → 2-Hydroxy-5-carboxymethylmuconate-Semialdehyde + H+  (cytosol)

3. 4 carboxy 2 hydroxymuconate 6 semialdehyde dehydrogenase (CMCMSAD), EC 1.1.1.312, 1.2.1.60
   2-Hydroxy-5-carboxymethylmuconate-Semialdehyde + H2O + NAD+ → 5-Carboxymethyl-2-hydroxymuconate + 2 H+ + NADH  (cytosol)

4. 5 carboxymethyl 2 hydroxymuconate delta isomerase (CMHMI), EC 5.3.3.10
   5-Carboxymethyl-2-hydroxymuconate → 5-Carboxy-2-oxohept-3-enedioate  (cytosol)

5. 5 carboxy 2 oxohept 3 enedioate decarboxylation (OPTCCL)
   5-Carboxy-2-oxohept-3-enedioate + H+ → 2-Hydroxyhepta-2-4-dienedioate + CO2  (cytosol)
   Genes: k141_86_51